Lactobacillus odoratitofui DSM 19909 = JCM 15043 (Tjmoutinho/Lactobacillus): superpathway of chorismate metabolism
Organism: Secundilactobacillus odoratitofui DSM 19909 = JCM 15043
3 reactions and 1 gene.
The model file names no subsystems; reactions are grouped by the subsystem or pathway that their identifiers have in BiGG, VMH, KEGG or MetaCyc, so a group may be only a fragment of its pathway.

- H2O + GTP → Formate + H+ + 7,8-Dihydroneopterin 3'-triphosphate in the cytosol. GTP 7,8-8,9-dihydrolase (EC 3.5.4.16), encoded by 1423776_._4_._peg_._667.
- 1-4-Dihydroxy-2-naphthoate + Farnesylfarnesylgeraniol → CO2 + PPi + 2-Demethylmenaquinol 8 in the cytosol. 1,4-dihydroxy-2-naphthoate octaprenyltransferase (EC 2.5.1.74), no gene assigned.
- S-Adenosyl-L-methionine + 2-Demethylmenaquinol 8 → S-Adenosyl-homocysteine + H+ + Menaquinol 8 in the cytosol. S-adenosylmethione:2-demthylmenaquinole methyltransferase (menaquinone 8) (EC 2.1.1.163), no gene assigned.